# Cyanoamino acid metabolism - Salmonella enterica subsp. enterica serovar Gallinarum 287/91
KEGG pathway seg00460
Organism: Salmonella enterica subsp. enterica serovar Gallinarum 287/91 (Prokaryotes > Bacteria > Enterobacteria > Salmonella)
The steps and any description are KEGG's general ones. This genome's genes are matched to them by orthology.
Class: Metabolism > Metabolism of other amino acids

## Reactions
* L-Asparagine => L-Aspartate. L-Asparagine + H2O <=> L-Aspartate + Ammonia (R00485, EC 3.5.1.1). Catalysed by L-asparaginase: ansA (SG1822), SG3839, ansB (SG3000); L-asparaginase / beta-aspartyl-peptidase: ybiK (SG0828).
* 3-Cyano-L-alanine => gamma-Glutamyl-beta-cyanoalanine. 3-Cyano-L-alanine + L-Glutamate <=> gamma-Glutamyl-beta-cyanoalanine + H2O (R03970, EC 2.3.2.2). Catalysed by gamma-glutamyltranspeptidase / glutathione hydrolase: ggt (SG3886).
* 3-Aminopropiononitrile => gamma-Glutamyl-beta-aminopropiononitrile. 3-Aminopropiononitrile + L-Glutamate <=> gamma-Glutamyl-beta-aminopropiononitrile + H2O (R03971, EC 2.3.2.2). Catalysed by gamma-glutamyltranspeptidase / glutathione hydrolase: ggt.
* Dhurrin => (S)-4-Hydroxymandelonitrile. Dhurrin + H2O <=> (S)-4-Hydroxymandelonitrile + beta-D-Glucose (R10035, EC 3.2.1.21). Catalysed by beta-glucosidase: bglX (SG2202).
* Glycine <=> L-Serine. 5,10-Methylenetetrahydrofolate + Glycine + H2O <=> Tetrahydrofolate + L-Serine (R00945, EC 2.1.2.1). Catalysed by glycine hydroxymethyltransferase: glyA (SG2592), SG3314.
* Prunasin => Mandelonitrile. Prunasin + H2O <=> Mandelonitrile + D-Glucose (R02558, EC 3.2.1.21). Catalysed by beta-glucosidase: bglX.
* Amygdalin => Prunasin. Prunasin + D-Glucose <=> Amygdalin + H2O (R02985, EC 3.2.1.21). Catalysed by beta-glucosidase: bglX.
* Lotaustralin => (2R)-2-Hydroxy-2-methylbutanenitrile. Lotaustralin + H2O <=> (2R)-2-Hydroxy-2-methylbutanenitrile + beta-D-Glucose (R10039, EC 3.2.1.21). Catalysed by beta-glucosidase: bglX.
* Linamarin => Acetone cyanohydrin. Linamarin + H2O <=> Acetone cyanohydrin + beta-D-Glucose (R10040, EC 3.2.1.21). Catalysed by beta-glucosidase: bglX.
